Peptide metabolism in Bacteroides sp.
Subsystem of Bacteroides sp. 3_1_19 (cgj-tang/MAMBO_MCMC_run), a genome-scale metabolic model of Bacteroides sp.. It holds 15 reactions and 6 genes.
The model file names no subsystems; reactions are grouped by the subsystem or pathway that their identifiers have in BiGG, VMH, KEGG or MetaCyc, so a group may be only a fragment of its pathway.

reaction | equation | compartment | EC | gene rule | PMID
Hydrolysis of L-alanyl-L-aspartate | L-alanyl-L-aspartate + H2O ⇌ L-alanine + L-aspartate(1-) | cytosol | 3.4.11.23 | 0000000.0.peg.1010 or 0000000.0.peg.1148 or 0000000.0.peg.1148 or 0000000.0.peg.1736 or 0000000.0.peg.1988 or 0000000.0.peg.2198 or 0000000.0.peg.3268 | -
Hydrolysis of L-alanyl-L-glutamine | L-alanyl-L-glutamine + H2O ⇌ L-alanine + L-glutamine | cytosol | 3.4.11.23 | 0000000.0.peg.1010 or 0000000.0.peg.1148 or 0000000.0.peg.1148 or 0000000.0.peg.1736 or 0000000.0.peg.1988 or 0000000.0.peg.2198 or 0000000.0.peg.3268 | -
Hydrolysis of L-alanyl-L-glutamate | L-alanyl-L-glutamate + H2O ⇌ L-alanine + L-glutamate(1-) | cytosol | 3.4.11.23 | 0000000.0.peg.1010 or 0000000.0.peg.1148 or 0000000.0.peg.1148 or 0000000.0.peg.1736 or 0000000.0.peg.1988 or 0000000.0.peg.2198 or 0000000.0.peg.3268 | -
Hydrolysis of L-alanylglycine | L-alanylglycine + H2O ⇌ L-alanine + Glycine | cytosol | 3.4.11.23 | 0000000.0.peg.1010 or 0000000.0.peg.1148 or 0000000.0.peg.1148 or 0000000.0.peg.1736 or 0000000.0.peg.1988 or 0000000.0.peg.2198 or 0000000.0.peg.3268 | -
Hydrolysis of L-alanyl-L-histidine | L-alanyl-L-histidine + H2O ⇌ L-alanine + L-histidine | cytosol | 3.4.11.23 | 0000000.0.peg.1010 or 0000000.0.peg.1148 or 0000000.0.peg.1148 or 0000000.0.peg.1736 or 0000000.0.peg.1988 or 0000000.0.peg.2198 or 0000000.0.peg.3268 | -
Hydrolysis of L-alanyl-L-leucine | L-alanyl-L-leucine + H2O ⇌ L-alanine + L-leucine | cytosol | 3.4.11.23 | 0000000.0.peg.1010 or 0000000.0.peg.1148 or 0000000.0.peg.1148 or 0000000.0.peg.1736 or 0000000.0.peg.1988 or 0000000.0.peg.2198 or 0000000.0.peg.3268 | -
Hydrolysis of L-alanyl-L-threonine | L-alanyl-L-threonine + H2O ⇌ L-alanine + L-threonine | cytosol | 3.4.11.23 | 0000000.0.peg.1010 or 0000000.0.peg.1148 or 0000000.0.peg.1148 or 0000000.0.peg.1736 or 0000000.0.peg.1988 or 0000000.0.peg.2198 or 0000000.0.peg.3268 | -
Hydrolysis of L-methionyl-L-alanine | H2O + L-methionyl-L-alanine ⇌ L-alanine + L-methionine | cytosol | 3.4.11.23 | 0000000.0.peg.1010 or 0000000.0.peg.1148 or 0000000.0.peg.1148 or 0000000.0.peg.1736 or 0000000.0.peg.1988 or 0000000.0.peg.2198 or 0000000.0.peg.3268 | -
Hydrolysis of Glycyl-L-methionine | Glycyl-L-methionine + H2O ⇌ Glycine + L-methionine | cytosol | 3.4.11.23 | 0000000.0.peg.1010 or 0000000.0.peg.1148 or 0000000.0.peg.1148 or 0000000.0.peg.1736 or 0000000.0.peg.1988 or 0000000.0.peg.2198 or 0000000.0.peg.3268 | -
Hydrolysis of Glycyl-L-asparagine | Glycyl-L-asparagine + H2O ⇌ L-asparagine + Glycine | cytosol | 3.4.11.23 | 0000000.0.peg.1010 or 0000000.0.peg.1148 or 0000000.0.peg.1148 or 0000000.0.peg.1736 or 0000000.0.peg.1988 or 0000000.0.peg.2198 or 0000000.0.peg.3268 | -
Hydrolysis of Glycyl-L-aspartate | Glycyl-L-aspartate + H2O ⇌ L-aspartate(1-) + Glycine | cytosol | 3.4.11.23 | 0000000.0.peg.1010 or 0000000.0.peg.1148 or 0000000.0.peg.1148 or 0000000.0.peg.1736 or 0000000.0.peg.1988 or 0000000.0.peg.2198 or 0000000.0.peg.3268 | -
Hydrolysis of Glycyl-L-glutamine | Glycyl-L-glutamine + H2O ⇌ L-glutamine + Glycine | cytosol | 3.4.11.23 | 0000000.0.peg.1010 or 0000000.0.peg.1148 or 0000000.0.peg.1148 or 0000000.0.peg.1736 or 0000000.0.peg.1988 or 0000000.0.peg.2198 or 0000000.0.peg.3268 | -
Hydrolysis of Glycyl-L-glutamate | Glycyl-L-glutamate + H2O ⇌ L-glutamate(1-) + Glycine | cytosol | 3.4.11.23 | 0000000.0.peg.1010 or 0000000.0.peg.1148 or 0000000.0.peg.1148 or 0000000.0.peg.1736 or 0000000.0.peg.1988 or 0000000.0.peg.2198 or 0000000.0.peg.3268 | -
Hydrolysis of Glycyl-L-tyrosine | Glycyl-L-tyrosine + H2O ⇌ Glycine + L-tyrosine | cytosol | 3.4.11.23 | 0000000.0.peg.1010 or 0000000.0.peg.1148 or 0000000.0.peg.1148 or 0000000.0.peg.1736 or 0000000.0.peg.1988 or 0000000.0.peg.2198 or 0000000.0.peg.3268 | -
Gly-Cys aminopeptidase | Gly-Cys + H2O → L-cysteine + Glycine | cytosol | - | 0000000.0.peg.1010 or 0000000.0.peg.1148 or 0000000.0.peg.1148 or 0000000.0.peg.1736 or 0000000.0.peg.1988 or 0000000.0.peg.2198 or 0000000.0.peg.3268 | -